superpathway of adenosylcobalamin salvage from cobinamide II in an organism or community that the file does not name
Subsystem of output_orthofinder_from_HS (PaulineGHG/aucomana), a genome-scale metabolic model of an organism or community that the file does not name. It holds 4 reactions and 4 genes.

1. cobinamide kinase/cobinamide phosphate guanyltransferase
   H+ + adenosyl-cobinamide phosphate + GTP => adenosylcobinamide-GDP + diphosphate  (cytosol)
   Genes: ECIAI1_2074

2. cobalamin 5'-phosphate synthase
   adenosylcobinamide-GDP + α-ribazole 5'-phosphate => adenosylcobalamin 5'-phosphate + GMP + H+  (cytosol)
   Genes: ECIAI1_2073

3. alpha-ribazole phosphatase
   adenosylcobalamin 5'-phosphate + H2O => adenosylcobalamin + phosphate  (cytosol)
   Genes: ECIAI1_0622

4. nicotinate-nucleotide--dimethylbenzimidazole phosphoribosyltransferase
   β-nicotinate D-ribonucleotide + 5,6-dimethylbenzimidazole => α-ribazole 5'-phosphate + nicotinate + H+  (cytosol)
   Genes: ECIAI1_2072

Genes: ECIAI1_2073, ECIAI1_2074, ECIAI1_2072, ECIAI1_0622